Lactobacillus fermentum NB-22 (Tjmoutinho/Lactobacillus): Alanine, aspartate and glutamate metabolism
Organism: Limosilactobacillus fermentum
13 reactions and 18 genes.
The model file names no subsystems; reactions are grouped by the subsystem or pathway that their identifiers have in BiGG, VMH, KEGG or MetaCyc, so a group may be only a fragment of its pathway.

1. Succinate-semialdehyde:NADP+ oxidoreductase (rxn00509_c), EC 1.2.1.16, 1.2.1.79
   H2O + NADP + 4-Oxobutanoate => NADPH + Succinate + 2 H+  (cytosol)
   Genes: 1408443_._3_._peg_._326

2. N-Acetyl-L-aspartate amidohydrolase (rxn00345_c), EC 3.5.1.15
   H2O + N-Acetyl-L-aspartate <=> Acetate + L-Aspartate  (cytosol)
   Genes: 1408443_._3_._peg_._1178

3. L-aspartate:L-glutamine amido-ligase (AMP-forming) (rxn00416_c), EC 6.3.5.4
   H2O + ATP + L-Aspartate + L-Glutamine => PPi + AMP + L-Glutamate + 2 H+ + L-Asparagine  (cytosol)
   Genes: 1408443_._3_._peg_._1418

4. L-Glutamate:ammonia ligase (ADP-forming) (rxn00187_c), EC 6.3.1.2
   ATP + NH3 + L-Glutamate => ADP + Phosphate + L-Glutamine + H+  (cytosol)
   Genes: 1408443_._3_._peg_._1683

5. L-Glutamate:NADP+ oxidoreductase (transaminating) (rxn00085_c), EC 1.4.1.13
   NADP + 2 L-Glutamate <=> NADPH + 2-Oxoglutarate + L-Glutamine + H+  (cytosol)
   Genes: 1408443_._3_._peg_._1876 and 1408443_._3_._peg_._1877

6. L-Aspartate:2-oxoglutarate aminotransferase (rxn00260_c), EC 2.6.1.1
   2-Oxoglutarate + L-Aspartate <=> L-Glutamate + Oxaloacetate  (cytosol)
   Genes: 1408443_._3_._peg_._1270 or 1408443_._3_._peg_._1271 or 1408443_._3_._peg_._421 or 1408443_._3_._peg_._777 or 1408443_._3_._peg_._829

7. L-glutamate 1-carboxy-lyase (4-aminobutanoate-forming) (rxn00194_c), EC 4.1.1.15
   L-Glutamate + H+ => CO2 + GABA  (cytosol)
   Genes: 1408443_._3_._peg_._656

8. L-Aspartate:ammonia ligase (AMP-forming) (rxn00340_c), EC 6.3.1.1, 6.3.5.4
   ATP + NH3 + L-Aspartate => PPi + AMP + 2 H+ + L-Asparagine  (cytosol)
   Genes: 1408443_._3_._peg_._545

9. L-Citrulline:L-aspartate ligase (AMP-forming) (rxn01434_c), EC 6.3.4.5
   ATP + L-Aspartate + Citrulline <=> PPi + AMP + 2 H+ + L-Argininosuccinate  (cytosol)
   Genes: 1408443_._3_._peg_._1374

10. 2-(Nomega-L-arginino)succinate arginine-lyase (fumarate-forming) (rxn00802_c), EC 4.3.2.1
   L-Argininosuccinate <=> L-Arginine + Fumarate  (cytosol)
   Genes: 1408443_._3_._peg_._1373

11. L-Alanine:glyoxylate aminotransferase (rxn00272_c), EC 2.6.1.44
   L-Alanine + Glyoxalate <=> Pyruvate + Glycine  (cytosol)
   Genes: (1408443_._3_._peg_._1346 or 1408443_._3_._peg_._1532) and (1408443_._3_._peg_._1346 or 1408443_._3_._peg_._1532)

12. Succinate-semialdehyde:NAD+ oxidoreductase (rxn00508_c), EC 1.2.1.16, 1.2.1.24
   H2O + NAD + 4-Oxobutanoate => NADH + Succinate + 2 H+  (cytosol)
   Genes: 1408443_._3_._peg_._326

13. Carbon-dioxide:ammonia ligase (ADP-forming,carbamate-phosphorylating) (rxn00113_c), EC 6.3.4.16, 6.3.4.16-
   H2O + 2 ATP + CO2 + NH3 <=> 2 ADP + Phosphate + 3 H+ + Carbamoylphosphate  (cytosol)
   Genes: 1408443_._3_._peg_._297

Genes: 1408443_._3_._peg_._326, 1408443_._3_._peg_._1418, 1408443_._3_._peg_._1373, 1408443_._3_._peg_._1178, 1408443_._3_._peg_._545, 1408443_._3_._peg_._1346, 1408443_._3_._peg_._1532, 1408443_._3_._peg_._1683, 1408443_._3_._peg_._297, 1408443_._3_._peg_._1270, 1408443_._3_._peg_._1271, 1408443_._3_._peg_._421, 1408443_._3_._peg_._777, 1408443_._3_._peg_._829, 1408443_._3_._peg_._656, 1408443_._3_._peg_._1374, 1408443_._3_._peg_._1876, 1408443_._3_._peg_._1877